One subsystem of Path2Models BMID000000142121, a genome-scale metabolic model of Bacillus subtilis XF-1: 24 reactions and 27 genes.
The model assigns no subsystems; reactions are grouped by the KEGG pathway of their KEGG reaction, so a group may be only a fragment of its pathway. Arrows are two-way because the pipeline did not curate directions.

reaction | equation | compartment | EC | gene rule | PMID
isocitrate hydro-lyase (cis-aconitate-forming) | H2O + cis-aconitate(3-) <-> isocitrate(3-) | intracellular | 4.2.1.3 | C663_1853 | -
citrate hydro-lyase (cis-aconitate-forming) | H2O + cis-aconitate(3-) <-> citrate | intracellular | 4.2.1.3, 4.2.1.4 | C663_1853 | -
acetyl-CoA:oxaloacetate C-acetyltransferase (thioester-hydrolysing) | H2O + acetyl-CoA(4-) + oxaloacetate <-> H(+) + CoA + citrate | intracellular | 2.3.3.1, 2.3.3.3, 4.1.3.7 | C663_0967 or C663_2295 or C663_2759 | -
Acetyl-CoA:acetyl-CoA C-acetyltransferase | CoA + acetoacetyl-CoA(4-) <-> 2 acetyl-CoA(4-) | intracellular | 2.3.1.16, 2.3.1.9 | C663_1059 or C663_2298 | -
L-Glutamate:ammonia ligase (ADP-forming) | H(+) + L-glutamine zwitterion + ADP + phosphate <-> NH4(+) + ATP + L-glutamate | intracellular | 6.3.1.2 | C663_1795 or C663_0232 or C663_1527 | -
glycine synthase | glycine + (6S)-5,6,7,8-tetrahydrofolate + NAD(+) <-> NADH(2-) + CO(2) + NH4(+) + (6R)-5,10-methylenetetrahydrofolate | intracellular | 1.4.4.2, 1.8.1.4, 2.1.2.10 | C663_3141 or C663_2340 | -
Oxalate carboxy-lyase | H(+) + oxalate(2-) <-> CO(2) + formate | intracellular | 4.1.1.2 | C663_1932 or C663_3192 | -
Formate:NAD+ oxidoreductase | formate + NAD(+) <-> NADH(2-) + CO(2) | intracellular | 1.2.1.2 | C663_1248 or C663_2559 | -
(S)-malate:NAD+ oxidoreductase | H(+) + NADH(2-) + oxaloacetate <-> NAD(+) + (S)-malate | intracellular | 1.1.1.299, 1.1.1.37, 1.1.1.38 | C663_2757 | -
meso-tartrate:NAD+ oxidoreductase | H(+) + NADH(2-) + 2-hydroxy-3-oxosuccinate(2-) <-> (2R,3S)-tartrate + NAD(+) | intracellular | 1.1.1.93, 1.3.1.7 | C663_0394 | -
R06180 | H(+) + NADH(2-) + 2-hydroxy-3-oxosuccinate(2-) <-> NAD(+) + L-tartrate | intracellular | 1.1.1.93 | C663_0394 | -
Glycolate:NAD+ oxidoreductase | H(+) + NADH(2-) + glyoxylate <-> glycolate + NAD(+) | intracellular | 1.1.1.26, 1.1.1.29, 1.1.1.79 | C663_2714 | -
Glycolate:oxygen 2-oxidoreductase | hydrogen peroxide + glyoxylate <-> glycolate + dioxygen | intracellular | 1.1.3.-, 1.1.3.15 | C663_2714 | -
glycolate:NADP+ oxidoreductase | H(+) + NADPH + glyoxylate <-> glycolate + NADP(+) | intracellular | 1.1.1.26, 1.1.1.79 | C663_2714 | -
glycolate:acceptor 2-oxidoreductase | AH2 + glyoxylate <-> glycolate + an oxidized electron acceptor | intracellular | 1.1.99.14 | C663_2714 | -
hydrogen-peroxide:hydrogen-peroxide oxidoreductase | 2 H2O + dioxygen <-> 2 hydrogen peroxide | intracellular | 1.11.1.21, 1.11.1.6 | C663_0905 or C663_3776 or C663_3822 | -
10-Formyltetrahydrofolate amidohydrolase | H2O + 10-formyltetrahydrofolate(2-) <-> H(+) + formate + (6S)-5,6,7,8-tetrahydrofolate | intracellular | 3.5.1.10 | C663_1349 | -
5,10-Methylenetetrahydrofolate:glycine hydroxymethyltransferase | (6R)-5,10-methylenetetrahydrofolate + H2O + glycine <-> L-serine + (6S)-5,6,7,8-tetrahydrofolate | intracellular | 2.1.2.1 | C663_3589 or C663_2340 | -
L-Serine:glyoxylate aminotransferase | L-serine + glyoxylate <-> glycine + 3-hydroxypyruvate | intracellular | 2.6.1.45 | C663_3589 | -
ATP:(R)-glycerate 3-phosphotransferase | H(+) + 3-phospho-D-glycerate + ADP <-> D-glycerate + ATP | intracellular | 2.7.1.31 | C663_3920 | -
Methylmalonyl-CoA epimerase | (R)-methylmalonyl-CoA(5-) <-> (S)-methylmalonyl-CoA(5-) | intracellular | 5.1.99.1 | C663_2274 | -
Propanoyl-CoA:carbon-dioxide ligase (ADP-forming) | H(+) + (S)-methylmalonyl-CoA(5-) + ADP + phosphate <-> ATP + bicarbonate + propionyl-CoA(4-) | intracellular | 6.4.1.3 | C663_2273 | -
4-hydroxy-2-oxoglutarate glyoxylate-lyase (pyruvate-forming) | pyruvate + glyoxylate <-> 4-hydroxy-2-oxoglutarate(2-) | intracellular | 4.1.1.3, 4.1.2.14, 4.1.3.16 | C663_2083 | -
(2S)-ethylmalonyl-CoA epimerase | (2S)-ethylmalonyl-CoA <-> (S)-ethylmalonyl-CoA | intracellular | 5.1.99.1 | C663_2274 | -

Subsystem: Glyoxylate and dicarboxylate metabolism